Path2Models BMID000000141809: Pantothenate and CoA biosynthesis
Organism: Pseudoalteromonas haloplanktis (strain TAC 125)
21 reactions and 35 genes.
The model assigns no subsystems; reactions are grouped by the KEGG pathway of their KEGG reaction, so a group may be only a fragment of its pathway. Arrows are two-way because the pipeline did not curate directions.

1. pyruvate:pyruvate acetaldehydetransferase (decarboxylating) (MNXR392_i), EC 2.2.1.6, 4.1.3.18
   H(+) + 2 pyruvate ⇌ CO(2) + 2-acetyllactate  (intracellular)
   Genes: PSHAa2770 or PSHAa2771 or PSHAb0463 or PSHAb0464 or MetaCyc_GJIU_3524_MONOMER or MetaCyc_GJIU_3525_MONOMER or MetaCyc_GJIU_2825_MONOMER or MetaCyc_GJIU_2826_MONOMER

2. 2,3-Dihydroxy-3-methylbutanoate:NADP+ oxidoreductase (isomerizing) (MNXR3145_i), EC 1.1.1.86
   H(+) + 2-acetyllactate + NADPH ⇌ NADP(+) + 2,3-dihydroxy-3-methylbutanoate  (intracellular)
   Genes: PSHAa0849 or MetaCyc_GJIU_857_MONOMER

3. 2,3-Dihydroxy-3-methylbutanoate hydro-lyase (MNXR1535_i), EC 4.2.1.9
   2,3-dihydroxy-3-methylbutanoate ⇌ H2O + 3-methyl-2-oxobutanoate  (intracellular)
   Genes: PSHAa2769 or PSHAb0129 or MetaCyc_GJIU_3200_MONOMER or MetaCyc_GJIU_2824_MONOMER

4. L-Valine:2-oxoglutarate aminotransferase (MNXR32586_i), EC 2.6.1.42, 2.6.1.6
   3-methyl-2-oxobutanoate + L-glutamate ⇌ L-valine zwitterion + 2-oxoglutarate  (intracellular)
   Genes: PSHAa1270 or PSHAa1167 or PSHAa1323 or PSHAa1703 or MetaCyc_GJIU_1304_MONOMER

5. 5,10-Methylenetetrahydrofolate:3-methyl-2-oxobutanoate hydroxymethyltransferase (MNXR3626_i), EC 2.1.2.11
   (6R)-5,10-methylenetetrahydrofolate + H2O + 3-methyl-2-oxobutanoate ⇌ (6S)-5,6,7,8-tetrahydrofolate + 2-dehydropantoate  (intracellular)
   Genes: PSHAa0602 or MetaCyc_GJIU_613_MONOMER

6. (R)-Pantoate:NADP+ 2-oxidoreductase (MNXR1788_i), EC 1.1.1.169
   H(+) + NADPH + 2-dehydropantoate ⇌ NADP(+) + (R)-pantoate  (intracellular)
   Genes: PSHAa2279 or MetaCyc_GJIU_2336_MONOMER

7. 5,6-Dihydrouracil:NADP+ oxidoreductase (MNXR1810_i), EC 1.3.1.1, 1.3.1.2
   H(+) + uracil + NADPH ⇌ NADP(+) + 5,6-dihydrouracil  (intracellular)

8. 5,6-Dihydrouracil amidohydrolase (MNXR1580_i), EC 3.5.2.2
   H2O + 5,6-dihydrouracil ⇌ H(+) + N-carbamoyl-beta-alaninate  (intracellular)

9. N-Carbamoyl-beta-alanine amidohydrolase (MNXR5290_i), EC 3.5.1.6
   2 H(+) + H2O + N-carbamoyl-beta-alaninate ⇌ CO(2) + beta-alanine zwitterion + NH4(+)  (intracellular)
   Genes: MetaCyc_GJIU_1871_MONOMER

10. (R)-Pantoate:beta-alanine ligase (AMP-forming) (MNXR4088_i), EC 6.3.2.1
   H(+) + diphosphate(3-) + AMP + (R)-pantothenate ⇌ beta-alanine zwitterion + ATP + (R)-pantoate  (intracellular)
   Genes: PSHAa0601 or MetaCyc_GJIU_612_MONOMER

11. L-aspartate 1-carboxy-lyase (beta-alanine-forming) (MNXR855_i), EC 4.1.1.11, 4.1.1.15
   H(+) + L-aspartate(1-) ⇌ CO(2) + beta-alanine zwitterion  (intracellular)
   Genes: PSHAa2293

12. Pantothenate amidohydrolase (MNXR6078_i), EC 3.5.1.22
   H2O + (R)-pantothenate ⇌ beta-alanine zwitterion + (R)-pantoate  (intracellular)
   Genes: PSHAa0601

13. N-[(R)-4'-Phosphopantothenoyl]-L-cysteine carboxy-lyase (MNXR4382_i), EC 4.1.1.36
   H(+) + N-[(R)-4-phosphonatopantothenoyl]-L-cysteinate ⇌ CO(2) + D-pantetheine 4'-phosphate  (intracellular)
   Genes: PSHAa2644 or MetaCyc_GJIU_2699_MONOMER

14. ATP:pantothenate 4'-phosphotransferase (MNXR5843_i), EC 2.7.1.33, 2.7.1.34
   H(+) + D-pantetheine 4'-phosphate + ADP ⇌ pantetheine + ATP  (intracellular)
   Genes: PSHAa2912

15. ATP:pantetheine-4'-phosphate adenylyltransferase (MNXR4514_i), EC 2.7.7.3
   H(+) + ATP + D-pantetheine 4'-phosphate ⇌ diphosphate(3-) + 3'-dephospho-CoA(2-)  (intracellular)
   Genes: PSHAa2282 or MetaCyc_GJIU_2339_MONOMER

16. ATP:dephospho-CoA 3'-phosphotransferase (MNXR1772_i), EC 2.7.1.24
   H(+) + CoA + ADP ⇌ ATP + 3'-dephospho-CoA(2-)  (intracellular)
   Genes: PSHAa0379 or MetaCyc_GJIU_384_MONOMER

17. Dephospho-CoA nucleotidohydrolase (MNXR1773_i), EC 3.6.1.9
   H2O + 3'-dephospho-CoA(2-) ⇌ 2 H(+) + AMP + D-pantetheine 4'-phosphate  (intracellular)
   Genes: PSHAa2282

18. (R)-4'-Phosphopantothenate:L-cysteine ligase (MNXR4401_i), EC 6.3.2.5
   H(+) + diphosphate(3-) + AMP + N-[(R)-4-phosphonatopantothenoyl]-L-cysteinate ⇌ ATP + (R)-4'-phosphopantothenate + L-cysteine zwitterion  (intracellular)
   Genes: PSHAa2644

19. (R)-4'-Phosphopantothenate:L-cysteine ligase (MNXR4400_i), EC 6.3.2.5
   (R)-4'-phosphopantothenate + L-cysteine zwitterion + CTP(3-) ⇌ H(+) + diphosphate(3-) + CMP + N-[(R)-4-phosphonatopantothenoyl]-L-cysteinate  (intracellular)
   Genes: PSHAa2644 or MetaCyc_GJIU_2699_MONOMER

20. ATP:pantothenate 4'-phosphotransferase (MNXR15661_i), EC 2.7.1.33
   H(+) + N-[(R)-4-phosphonatopantothenoyl]-L-cysteinate + ADP ⇌ ATP + N-[(R)-pantothenoyl]-L-cysteinate  (intracellular)
   Genes: PSHAa2912

21. ATP:pantothenate 4'-phosphotransferase (MNXR4362_i), EC 2.7.1.33
   H(+) + (R)-4'-phosphopantothenate + ADP ⇌ ATP + (R)-pantothenate  (intracellular)
   Genes: PSHAa2912 or MetaCyc_GJIU_2964_MONOMER

Genes: PSHAa1270, PSHAa1167, PSHAa1323, PSHAa1703, MetaCyc_GJIU_1304_MONOMER, PSHAa2769, PSHAb0129, MetaCyc_GJIU_3200_MONOMER, MetaCyc_GJIU_2824_MONOMER, PSHAa2770, PSHAa2771, PSHAb0463, PSHAb0464, MetaCyc_GJIU_3524_MONOMER, MetaCyc_GJIU_3525_MONOMER, MetaCyc_GJIU_2825_MONOMER, MetaCyc_GJIU_2826_MONOMER, PSHAa0601, MetaCyc_GJIU_612_MONOMER, PSHAa2293, PSHAa0379, MetaCyc_GJIU_384_MONOMER, PSHAa2912, PSHAa2644, MetaCyc_GJIU_2699_MONOMER, MetaCyc_GJIU_2964_MONOMER, PSHAa2279, MetaCyc_GJIU_2336_MONOMER, PSHAa0602, MetaCyc_GJIU_613_MONOMER, PSHAa0849, MetaCyc_GJIU_857_MONOMER, PSHAa2282, MetaCyc_GJIU_2339_MONOMER, MetaCyc_GJIU_1871_MONOMER